Metabolic pathways - Acidobacterium capsulatum (part 6 of 7)
KEGG pathway aca01100
Organism: Acidobacterium capsulatum (Prokaryotes > Bacteria > Acidobacteriota > Acidobacterium)
The steps and any description are KEGG's general ones. This genome's genes are matched to them by orthology.

Further reactions:
Cob(I)yrinate a,c diamide <=> Adenosyl cobyrinate a,c diamide. Cob(I)yrinate a,c diamide + ATP <=> Adenosyl cobyrinate a,c diamide + Triphosphate (R05220, EC 2.5.1.17). Catalysed by cob(I)alamin adenosyltransferase: cobO.
1-(5'-Phosphoribosyl)-5-amino-4-imidazolecarboxamide <=> 5-Amino-4-imidazolecarboxyamide. 1-(5'-Phosphoribosyl)-5-amino-4-imidazolecarboxamide + Diphosphate <=> 5-Amino-4-imidazolecarboxyamide + 5-Phospho-alpha-D-ribose 1-diphosphate (R04378, EC 2.4.2.7). Catalysed by adenine phosphoribosyltransferase: apt.
Hypoxanthine <=> Deoxyinosine. Deoxyinosine + Orthophosphate <=> Hypoxanthine + 2-Deoxy-D-ribose 1-phosphate (R02748, EC 2.4.2.1). Catalysed by purine-nucleoside phosphorylase: punA.
IMP <=> Hypoxanthine. IMP + Diphosphate <=> Hypoxanthine + 5-Phospho-alpha-D-ribose 1-diphosphate (R01132, EC 2.4.2.8). Catalysed by hypoxanthine phosphoribosyltransferase: hpt.
Dimethylallyl diphosphate <=> tRNA containing 6-isopentenyladenosine. Dimethylallyl diphosphate + tRNA adenine <=> Diphosphate + tRNA containing 6-isopentenyladenosine (R01122, EC 2.5.1.75). Catalysed by tRNA dimethylallyltransferase: miaA (ACP_1912).
3-Methyl-2-oxobutanoic acid <=> [Dihydrolipoyllysine-residue (2-methylpropanoyl)transferase] S-(2-methylpropanoyl)dihydrolipoyllysine. 3-Methyl-2-oxobutanoic acid + Enzyme N6-(lipoyl)lysine <=> [Dihydrolipoyllysine-residue (2-methylpropanoyl)transferase] S-(2-methylpropanoyl)dihydrolipoyllysine + CO2 (R01701, EC 1.2.4.4). Catalysed by 2-oxoisovalerate dehydrogenase E1 component: ACP_3156.
2-Oxobutanoate <=> 2-(alpha-Hydroxypropyl)thiamine diphosphate. 2-Oxobutanoate + Thiamin diphosphate <=> 2-(alpha-Hydroxypropyl)thiamine diphosphate + CO2 (R10996, EC 1.2.4.4). Catalysed by 2-oxoisovalerate dehydrogenase E1 component: ACP_3156.
2-(alpha-Hydroxypropyl)thiamine diphosphate <=> Enzyme N6-(S-propyldihydrolipoyl)lysine. 2-(alpha-Hydroxypropyl)thiamine diphosphate + Enzyme N6-(lipoyl)lysine <=> Enzyme N6-(S-propyldihydrolipoyl)lysine + Thiamin diphosphate (R10997, EC 1.2.4.4). Catalysed by 2-oxoisovalerate dehydrogenase E1 component: ACP_3156.
(S)-3-Methyl-2-oxopentanoic acid <=> [Dihydrolipoyllysine-residue (2-methylpropanoyl)transferase] S-(2-methylbutanoyl)dihydrolipoyllysine. (S)-3-Methyl-2-oxopentanoic acid + Enzyme N6-(lipoyl)lysine <=> [Dihydrolipoyllysine-residue (2-methylpropanoyl)transferase] S-(2-methylbutanoyl)dihydrolipoyllysine + CO2 (R04225, EC 1.2.4.4). Catalysed by 2-oxoisovalerate dehydrogenase E1 component: ACP_3156.
D-Fructose <=> D-Fructose 6-phosphate. ATP + D-Fructose <=> ADP + D-Fructose 6-phosphate (R00760, EC 2.7.1.4). Catalysed by fructokinase: cscK (ACP_0021), ACP_3076.
alpha-D-Glucose <=> beta-D-Glucose (R01602, EC 5.1.3.3). Catalysed by aldose 1-epimerase: ACP_0795, ACP_2795.
beta-D-Glucose <=> beta-D-Glucose 6-phosphate. ATP + beta-D-Glucose <=> ADP + beta-D-Glucose 6-phosphate (R01600, EC 2.7.1.2). Catalysed by glucokinase: glk, ACP_2379; glucokinase: glcK.
beta-D-Glucose <=> beta-D-Glucose 6-phosphate. Polyphosphate + beta-D-Glucose <=> Polyphosphate + beta-D-Glucose 6-phosphate (R02187, EC 2.7.1.63). Catalysed by polyphosphate glucokinase: ACP_0683.
alpha-D-Glucose <=> Dextrin. Dextrin + H2O <=> D-Glucose + Dextrin (R01791, EC 3.2.1.3). Catalysed by glucoamylase: ACP_2274.
CTP <=> CMP. CTP + H2O <=> CMP + Diphosphate (R00515, EC 3.6.1.9, 3.6.1.-). Catalysed by nucleoside triphosphate diphosphatase: ACP_0171; nucleoside triphosphate pyrophosphatase: maf (ACP_1905).
Cytidine <=> Uridine. Cytidine + H2O <=> Uridine + Ammonia (R01878, EC 3.5.4.5). Catalysed by cytidine deaminase: cdd (ACP_1718).
Cytidine <=> Cytosine. Cytidine + Orthophosphate <=> Cytosine + alpha-D-Ribose 1-phosphate (R02296, EC 2.4.2.2). Catalysed by pyrimidine-nucleoside phosphorylase: pdp.
CMP <=> Cytidine. ATP + Cytidine <=> ADP + CMP (R00513, EC 2.7.1.48). Catalysed by uridine kinase: ACP_1723.
CMP <=> Cytidine. UTP + Cytidine <=> UDP + CMP (R00516). Catalysed by uridine kinase: ACP_1723.
CMP <=> Cytidine. GTP + Cytidine <=> GDP + CMP (R00517, EC 2.7.1.48). Catalysed by uridine kinase: ACP_1723.
CMP <=> Cytidine. dATP + Cytidine <=> dADP + CMP (R01548). Catalysed by uridine kinase: ACP_1723.
CMP <=> Cytidine. dGTP + Cytidine <=> dGDP + CMP (R02091). Catalysed by uridine kinase: ACP_1723.
CMP <=> Cytidine. dCTP + Cytidine <=> dCDP + CMP (R02371). Catalysed by uridine kinase: ACP_1723.
CMP <=> Cytidine. dUTP + Cytidine <=> dUDP + CMP (R02372). Catalysed by uridine kinase: ACP_1723.
CDP <=> CMP. ATP + CMP <=> ADP + CDP (R00512, EC 2.7.4.25). Catalysed by CMP/dCMP kinase: cmk (ACP_1887).
dCTP <=> dUTP. dCTP + H2O <=> dUTP + Ammonia (R02325, EC 3.5.4.13). Catalysed by dCTP deaminase: dcd (ACP_3335).
dUDP <=> dUMP. ATP + dUMP <=> ADP + dUDP (R02098, EC 2.7.4.9). Catalysed by dTMP kinase: tmk.
L-Serine <=> Dehydroalanine. L-Serine <=> Dehydroalanine + H2O (R00590, EC 4.3.1.17). Catalysed by L-serine dehydratase: sdaA.
L-Serine <=> 5,10-Methylenetetrahydromethanopterin. L-Serine + 5,6,7,8-Tetrahydromethanopterin <=> 5,10-Methylenetetrahydromethanopterin + Glycine + H2O (R09099, EC 2.1.2.1). Catalysed by glycine hydroxymethyltransferase: glyA.
Chitin <=> N-Acetyl-D-glucosamine. Chitin + H2O <=> N-Acetyl-D-glucosamine + Chitin (R01206, EC 3.2.1.14). Catalysed by chitinase: chiA (ACP_0037), ACP_0038.
Chitin <=> Chitobiose. Chitin + H2O <=> Chitobiose + Chitin (R02334, EC 3.2.1.14). Catalysed by chitinase: chiA, ACP_0038.
Chitobiose <=> N-Acetyl-D-glucosamine. Chitobiose + H2O <=> 2 N-Acetyl-D-glucosamine (R00022, EC 3.2.1.52). Catalysed by beta-N-acetylhexosaminidase: ACP_0717; hexosaminidase: ACP_0029, ACP_0036.
Uroporphyrinogen I <=> Coproporphyrinogen I. Uroporphyrinogen I <=> Coproporphyrinogen I + 4 CO2 (R04972, EC 4.1.1.37). Catalysed by uroporphyrinogen decarboxylase: hemE.
Protoporphyrin <=> Magnesium protoporphyrin. ATP + Protoporphyrin + Magnesium cation + H2O <=> ADP + Orthophosphate + Magnesium protoporphyrin + 2 H+ (R03877, EC 6.6.1.1). Catalysed by magnesium chelatase subunit I: ACP_1714.
Heme <=> Heme O. Heme + H2O + trans,trans-Farnesyl diphosphate <=> Heme O + Diphosphate (R07411, EC 2.5.1.141). Catalysed by heme o synthase: cyoE (ACP_0953).
Heme O <=> Heme A. Heme O + H2O + 2 Acceptor <=> Heme A + 2 Reduced acceptor (R07412, EC 1.17.99.9). Catalysed by heme a synthase: ACP_1239.
Hydroxyproline <=> L-1-Pyrroline-3-hydroxy-5-carboxylate. Hydroxyproline + NAD+ <=> L-1-Pyrroline-3-hydroxy-5-carboxylate + NADH + H+ (R03291, EC 1.5.1.2). Catalysed by pyrroline-5-carboxylate reductase: proC.
Hydroxyproline <=> L-1-Pyrroline-3-hydroxy-5-carboxylate. Hydroxyproline + NADP+ <=> L-1-Pyrroline-3-hydroxy-5-carboxylate + NADPH + H+ (R03293, EC 1.5.1.2). Catalysed by pyrroline-5-carboxylate reductase: proC.
UMP <=> UTP. UTP + H2O <=> UMP + Diphosphate (R00662, EC 3.6.1.9, 3.6.1.-). Catalysed by nucleoside triphosphate diphosphatase: ACP_0171; nucleoside triphosphate pyrophosphatase: maf.
UMP <=> Uracil. UMP + Diphosphate <=> Uracil + 5-Phospho-alpha-D-ribose 1-diphosphate (R00966, EC 2.4.2.9). Catalysed by pyrimidine operon attenuation protein / uracil phosphoribosyltransferase: ACP_2011.
UMP <=> Uridine. UTP + Uridine <=> UDP + UMP (R00967). Catalysed by uridine kinase: ACP_1723.
UMP <=> Uridine. GTP + Uridine <=> GDP + UMP (R00968, EC 2.7.1.48). Catalysed by uridine kinase: ACP_1723.
UMP <=> Uridine. ITP + Uridine <=> IDP + UMP (R00970). Catalysed by uridine kinase: ACP_1723.
UMP <=> Uridine. dGTP + Uridine <=> dGDP + UMP (R01880). Catalysed by uridine kinase: ACP_1723.
UMP <=> Uridine. dTTP + Uridine <=> dTDP + UMP (R02097). Catalysed by uridine kinase: ACP_1723.
UMP <=> Uridine. dCTP + Uridine <=> dCDP + UMP (R02327). Catalysed by uridine kinase: ACP_1723.
UMP <=> Uridine. dUTP + Uridine <=> dUDP + UMP (R02332). Catalysed by uridine kinase: ACP_1723.
Riboflavin <=> FMN. FMN + H2O <=> Riboflavin + Orthophosphate (R00548, EC 3.1.3.2). Catalysed by 4-phytase / acid phosphatase: ACP_1579.
Thiamin diphosphate <=> Thiamin triphosphate. Thiamin diphosphate + ADP <=> Thiamin triphosphate + AMP (R11319, EC 2.7.4.3). Catalysed by adenylate kinase: adk.
1-Phosphatidyl-D-myo-inositol <=> Inositol 1-phosphate. 1-Phosphatidyl-D-myo-inositol + H2O <=> Inositol 1-phosphate + 1,2-Diacyl-sn-glycerol (R03332, EC 3.1.4.3). Catalysed by phospholipase C: ACP_2725.
Inositol 1-phosphate <=> myo-Inositol. Inositol 1-phosphate + H2O <=> myo-Inositol + Orthophosphate (R01185, EC 3.1.3.25). Catalysed by myo-inositol-1(or 4)-monophosphatase: ACP_0947.
D-Tagaturonate <=> D-Fructuronate (R11624, EC 5.1.2.7). Catalysed by tagaturonate epimerase: ACP_2681.
Menaquinone <=> Menaquinol. Menaquinone + H+ + NADH <=> Menaquinol + NAD+ (R02964, EC 1.6.5.2). Catalysed by NAD(P)H dehydrogenase (quinone): ACP_3320.
2-Polyprenyl-6-methoxy-1,4-benzoquinone <=> 2-Polyprenyl-3-methyl-6-methoxy-1,4-benzoquinone. 2-Polyprenyl-6-methoxy-1,4-benzoquinone + S-Adenosyl-L-methionine <=> 2-Polyprenyl-3-methyl-6-methoxy-1,4-benzoquinone + S-Adenosyl-L-homocysteine (R08774). Catalysed by demethylmenaquinone methyltransferase / 2-methoxy-6-polyprenyl-1,4-benzoquinol methylase: ubiE.
Links Ubiquinol and Ubiquinone. 2 Ubiquinol + Oxygen + 4 H+ <=> 2 Ubiquinone + 2 H2O + 4 H+ (R11325, EC 7.1.1.7). Catalysed by cytochrome bd ubiquinol oxidase subunit I: ACP_0468; cytochrome bd ubiquinol oxidase subunit II: cydB (ACP_0467).
L-Homocysteine <=> L-Methionine. S-Methyl-L-methionine + L-Homocysteine <=> 2 L-Methionine (R11063, EC 2.1.1.10). Catalysed by homocysteine S-methyltransferase: ACP_1392.
meso-2,6-Diaminoheptanedioate <=> UDP-N-acetylmuramoyl-L-alanyl-gamma-D-glutamyl-meso-2,6-diaminopimelate. ATP + UDP-N-acetylmuramoyl-L-alanyl-D-glutamate + meso-2,6-Diaminoheptanedioate <=> ADP + Orthophosphate + UDP-N-acetylmuramoyl-L-alanyl-gamma-D-glutamyl-meso-2,6-diaminopimelate (R02788, EC 6.3.2.13). Catalysed by UDP-N-acetylmuramoyl-L-alanyl-D-glutamate--2,6-diaminopimelate ligase: murE (ACP_1091).
UDP-N-acetylmuramoyl-L-alanyl-gamma-D-glutamyl-meso-2,6-diaminopimelate <=> UDP-N-acetylmuramoyl-L-alanyl-D-glutamyl-6-carboxy-L-lysyl-D-alanyl-D-alanine. ATP + UDP-N-acetylmuramoyl-L-alanyl-gamma-D-glutamyl-meso-2,6-diaminopimelate + D-Alanyl-D-alanine <=> ADP + Orthophosphate + UDP-N-acetylmuramoyl-L-alanyl-D-glutamyl-6-carboxy-L-lysyl-D-alanyl-D-alanine (R04617, EC 6.3.2.10). Catalysed by UDP-N-acetylmuramoyl-tripeptide--D-alanyl-D-alanine ligase: murF (ACP_1090).
UDP-N-acetylmuramoyl-L-alanyl-D-glutamyl-6-carboxy-L-lysyl-D-alanyl-D-alanine <=> Undecaprenyl-diphospho-N-acetylmuramoyl-L-alanyl-D-glutamyl-meso-2,6-diaminopimeloyl-D-alanyl-D-alanine. UDP-N-acetylmuramoyl-L-alanyl-D-glutamyl-6-carboxy-L-lysyl-D-alanyl-D-alanine + di-trans,poly-cis-Undecaprenyl phosphate <=> UMP + Undecaprenyl-diphospho-N-acetylmuramoyl-L-alanyl-D-glutamyl-meso-2,6-diaminopimeloyl-D-alanyl-D-alanine (R05630, EC 2.7.8.13). Catalysed by phospho-N-acetylmuramoyl-pentapeptide-transferase: mraY (ACP_1089).
Undecaprenyl-diphospho-N-acetylmuramoyl-L-alanyl-D-glutamyl-meso-2,6-diaminopimeloyl-D-alanyl-D-alanine <=> Undecaprenyl-diphospho-N-acetylmuramoyl-(N-acetylglucosamine)-L-alanyl-D-glutamyl-meso-2,6-diaminopimeloyl-D-alanyl-D-alanine. Undecaprenyl-diphospho-N-acetylmuramoyl-L-alanyl-D-glutamyl-meso-2,6-diaminopimeloyl-D-alanyl-D-alanine + UDP-N-acetyl-alpha-D-glucosamine <=> Undecaprenyl-diphospho-N-acetylmuramoyl-(N-acetylglucosamine)-L-alanyl-D-glutamyl-meso-2,6-diaminopimeloyl-D-alanyl-D-alanine + UDP (R05032, EC 2.4.1.227). Catalysed by UDP-N-acetylglucosamine--N-acetylmuramyl-(pentapeptide) pyrophosphoryl-undecaprenol N-acetylglucosamine transferase: murG (ACP_1086).
UDP-glucose <=> D-Glucose 1-phosphate. UDP-glucose + H2O <=> UMP + D-Glucose 1-phosphate (R00287, EC 3.6.1.9). Catalysed by nucleoside triphosphate diphosphatase: ACP_0171.
Sucrose <=> D-Glucose + D-Fructose. Sucrose + H2O <=> D-Fructose + D-Glucose (R00801, EC 3.2.1.20, 3.2.1.26). Catalysed by alpha-glucosidase: ACP_2410, ACP_2515; beta-fructofuranosidase: ACP_0024.
alpha,alpha-Trehalose <=> D-Glucose. alpha,alpha-Trehalose + H2O <=> 2 D-Glucose (R00010, EC 3.2.1.28). Catalysed by alpha,alpha-trehalase: ACP_2511.
UDP-glucose <=> alpha,alpha'-Trehalose 6-phosphate. UDP-glucose + alpha-D-Glucose 6-phosphate <=> UDP + alpha,alpha'-Trehalose 6-phosphate (R02737, EC 2.4.1.15). Catalysed by trehalose 6-phosphate synthase/phosphatase: otsA (ACP_2972).
alpha,alpha'-Trehalose 6-phosphate <=> alpha,alpha-Trehalose. alpha,alpha'-Trehalose 6-phosphate + H2O <=> alpha,alpha-Trehalose + Orthophosphate (R02778, EC 3.1.3.12). Catalysed by trehalose 6-phosphate phosphatase: otsB (ACP_2971); trehalose 6-phosphate synthase/phosphatase: otsA.
UDP-glucose <=> Cellulose. UDP-glucose + Cellulose <=> UDP + Cellulose (R02889, EC 2.4.1.12). Catalysed by cellulose synthase (UDP-forming): acsAB (ACP_0075).
Cellobiose <=> D-Glucose. Cellobiose + H2O <=> 2 D-Glucose (R00306, EC 3.2.1.21). Catalysed by beta-glucosidase: ACP_0020, bxlB1, ACP_2108, bxlB2, bxlB, cbg-1.
Cellulose <=> Cellodextrin. Cellulose + H2O <=> Cellulose + Cellodextrin (R11307, EC 3.2.1.4). Catalysed by endoglucanase: ACP_1014, ACP_2738.
Cellodextrin <=> Cellobiose. Cellodextrin + (n-2) H2O <=> (n-2) D-Glucose + Cellobiose (R02887, EC 3.2.1.21). Catalysed by beta-glucosidase: ACP_0020, bxlB1, ACP_2108, bxlB2, bxlB, cbg-1.
Cellodextrin <=> Cellobiose (R11308, EC 3.2.1.4). Catalysed by endoglucanase: ACP_1014, ACP_2738.
beta-D-Glucoside <=> D-Glucose. beta-D-Glucoside + H2O <=> D-Glucose + ROH (R03527, EC 3.2.1.21). Catalysed by beta-glucosidase: ACP_0020, bxlB1, ACP_2108, bxlB2, bxlB, cbg-1.
D-Glucuronolactone <=> D-Glucarate. D-Glucuronolactone + NAD+ + 2 H2O <=> D-Glucarate + NADH + H+ (R02957, EC 1.2.1.3). Catalysed by aldehyde dehydrogenase (NAD+): ACP_3483.
2,5-Dioxopentanoate <=> 2-Oxoglutarate. 2,5-Dioxopentanoate + NAD+ + H2O <=> 2-Oxoglutarate + NADH + H+ (R11768, EC 1.2.1.-). Catalysed by alpha-ketoglutaric semialdehyde dehydrogenase: ACP_1688.
3-Dehydro-L-gulonate <=> (4R,5S)-4,5,6-Trihydroxy-2,3-dioxohexanoate. 3-Dehydro-L-gulonate + NAD+ <=> (4R,5S)-4,5,6-Trihydroxy-2,3-dioxohexanoate + NADH + H+ (R02637, EC 1.1.1.130). Catalysed by 3-dehydro-L-gulonate 2-dehydrogenase: ACP_1954.
3-Dehydro-L-gulonate <=> (4R,5S)-4,5,6-Trihydroxy-2,3-dioxohexanoate. 3-Dehydro-L-gulonate + NADP+ <=> (4R,5S)-4,5,6-Trihydroxy-2,3-dioxohexanoate + NADPH + H+ (R02639, EC 1.1.1.130). Catalysed by 3-dehydro-L-gulonate 2-dehydrogenase: ACP_1954.
L-Xylulose <=> L-Xylulose 1-phosphate. ATP + L-Xylulose <=> ADP + L-Xylulose 1-phosphate (R01902, EC 2.7.1.5). Catalysed by rhamnulokinase: ACP_0559.
Indole-3-acetaldehyde <=> Indole-3-acetate. Indole-3-acetaldehyde + NAD+ + H2O <=> Indole-3-acetate + NADH + H+ (R02678, EC 1.2.1.3). Catalysed by aldehyde dehydrogenase (NAD+): ACP_3483.
L-Formylkynurenine <=> Formylanthranilate. L-Formylkynurenine + H2O <=> Formylanthranilate + L-Alanine (R03936, EC 3.7.1.3). Catalysed by kynureninase: ACP_0174.
Anthranilate <=> L-Kynurenine. L-Kynurenine + H2O <=> Anthranilate + L-Alanine (R00987, EC 3.7.1.3). Catalysed by kynureninase: ACP_0174.
3-Hydroxyanthranilate <=> Cinnavalininate. 2 3-Hydroxyanthranilate + 4 Oxygen <=> Cinnavalininate + 2 Superoxide + 2 Hydrogen peroxide + 2 H+ (R02670, EC 1.11.1.21, 1.11.1.6). Catalysed by catalase: ACP_1705; catalase-peroxidase: katG.
Nicotinate D-ribonucleotide <=> Nicotinate. Nicotinate D-ribonucleotide + Diphosphate + ADP + Orthophosphate <=> Nicotinate + 5-Phospho-alpha-D-ribose 1-diphosphate + ATP + H2O + H+ (R01724, EC 6.3.4.21). Catalysed by nicotinate phosphoribosyltransferase: pncB (ACP_0986).
Nicotinate <=> Nicotinamide. Nicotinamide + H2O <=> Nicotinate + Ammonia (R01268, EC 3.5.1.19). Catalysed by nicotinamidase/pyrazinamidase: ACP_3137.
Nicotinate D-ribonucleotide <=> Deamino-NAD+. Deamino-NAD+ + H2O <=> AMP + Nicotinate D-ribonucleotide (R03004, EC 3.6.1.9). Catalysed by nucleoside triphosphate diphosphatase: ACP_0171.
Nicotinate D-ribonucleoside <=> Nicotinate. Nicotinate D-ribonucleoside + Orthophosphate <=> Nicotinate + alpha-D-Ribose 1-phosphate + H+ (R02295, EC 2.4.2.1). Catalysed by purine-nucleoside phosphorylase: punA.
NAD+ <=> NADP+. ATP + NAD+ <=> ADP + NADP+ (R00104, EC 2.7.1.23). Catalysed by NAD+ kinase: ACP_0680.
NAD+ <=> NADP+. NADPH + NAD+ <=> NADP+ + NADH (R00112, EC 1.6.1.1). Catalysed by NAD(P) transhydrogenase: sthA (ACP_2380).
NAD+ <=> Nicotinamide. NAD+ + Histone N6-acetyl-L-lysine + H2O <=> Nicotinamide + Histone-L-lysine + O-Acetyl-ADP-ribose + H+ (R10633, EC 2.3.1.286). Catalysed by NAD-dependent protein deacetylase/lipoamidase: ACP_2314.
NAD+ <=> Nicotinamide. NAD+ + Protein N6-acetyl-L-lysine + H2O <=> Nicotinamide + Protein lysine + O-Acetyl-ADP-ribose + H+ (R10634, EC 2.3.1.286). Catalysed by NAD-dependent protein deacetylase/lipoamidase: ACP_2314.
dGDP <=> dGTP. dGTP + Pyruvate <=> dGDP + Phosphoenolpyruvate (R01858, EC 2.7.1.40). Catalysed by pyruvate kinase: pyk.
dGDP <=> dGMP. ATP + dGMP <=> ADP + dGDP (R02090, EC 2.7.4.8). Catalysed by guanylate kinase: gmk.
dCDP <=> dCMP. ATP + dCMP <=> ADP + dCDP (R01665, EC 2.7.4.25). Catalysed by CMP/dCMP kinase: cmk.
Links Enzyme N6-(lipoyl)lysine + 4-Methyl-2-oxopentanoate and [Dihydrolipoyllysine-residue (2-methylpropanoyl)transferase] S-(3-methylbutanoyl)dihydrolipoyllysine. 4-Methyl-2-oxopentanoate + Enzyme N6-(lipoyl)lysine <=> [Dihydrolipoyllysine-residue (2-methylpropanoyl)transferase] S-(3-methylbutanoyl)dihydrolipoyllysine + CO2 (R01702, EC 1.2.4.4). Catalysed by 2-oxoisovalerate dehydrogenase E1 component: ACP_3156.
GDP-mannose <=> GDP-L-gulose (R07672, EC 5.1.3.18). Catalysed by GDP-D-mannose 3', 5'-epimerase: ACP_0749.
GDP-L-gulose <=> GDP-L-galactose (R07673, EC 5.1.3.-). Catalysed by GDP-D-mannose 3', 5'-epimerase: ACP_0749.
L-Alanine <=> Pyruvate. L-Alanine + NAD+ + H2O <=> Pyruvate + Ammonia + NADH + H+ (R00396, EC 1.4.1.1). Catalysed by alanine dehydrogenase: ald (ACP_1690).
L-Alanine <=> D-Alanine (R00401, EC 5.1.1.1). Catalysed by alanine racemase: alr (ACP_2160).
Formate <=> CO2. Formate + NAD+ <=> H+ + CO2 + NADH (R00519, EC 1.17.1.9). Catalysed by formate dehydrogenase major subunit: fdhA (ACP_0320).
Links Coenzyme M + 5-Methyl-H4SPT and 2-(Methylthio)ethanesulfonate + Tetrahydrosarcinapterin. 5-Methyl-H4SPT + Coenzyme M + 2 Sodium cation(side 1) <=> Tetrahydrosarcinapterin + 2-(Methylthio)ethanesulfonate + 2 Sodium cation(side 2) (R12291, EC 7.2.1.4). Catalysed by tetrahydromethanopterin S-methyltransferase subunit A: ACP_1207.
Indole <=> L-Tryptophan. L-Serine + Indole <=> L-Tryptophan + H2O (R00674, EC 4.2.1.20). Catalysed by tryptophan synthase alpha chain: trpA; tryptophan synthase beta chain: trpB.
D-Gluconic acid <=> D-Glucono-1,5-lactone. D-Glucono-1,5-lactone + H2O <=> D-Gluconic acid (R01519, EC 3.1.1.17). Catalysed by gluconolactonase: gnl.
D-Glucono-1,5-lactone <=> beta-D-Glucose. beta-D-Glucose + NAD+ <=> D-Glucono-1,5-lactone + NADH + H+ (R01520, EC 1.1.1.47). Catalysed by glucose 1-dehydrogenase: gdh (ACP_3015).
D-Glucono-1,5-lactone <=> beta-D-Glucose. beta-D-Glucose + NADP+ <=> D-Glucono-1,5-lactone + NADPH + H+ (R01521, EC 1.1.1.47). Catalysed by glucose 1-dehydrogenase: gdh.
D-Gluconic acid <=> 6-Phospho-D-gluconate. ATP + D-Gluconic acid <=> ADP + 6-Phospho-D-gluconate (R01737, EC 2.7.1.12). Catalysed by gluconokinase: ACP_0310.
2-Dehydro-3-deoxy-D-gluconate <=> (4S)-4,6-Dihydroxy-2,5-dioxohexanoate. 2-Dehydro-3-deoxy-D-gluconate + NAD+ <=> (4S)-4,6-Dihydroxy-2,5-dioxohexanoate + NADH + H+ (R01542, EC 1.1.1.127). Catalysed by 2-dehydro-3-deoxy-D-gluconate 5-dehydrogenase: kduD (ACP_2465).
O-Phospho-L-serine <=> L-Cysteine. O-Phospho-L-serine + Hydrogen sulfide <=> L-Cysteine + Orthophosphate (R07274, EC 2.5.1.47). Catalysed by cysteine synthase: cysK2.
Thymine <=> Thymidine. Thymidine + Orthophosphate <=> Thymine + 2-Deoxy-D-ribose 1-phosphate (R01570, EC 2.4.2.2). Catalysed by pyrimidine-nucleoside phosphorylase: pdp.
dTTP <=> dTMP. dTTP + H2O <=> dTMP + Diphosphate (R11323, EC 3.6.1.9, 3.6.1.-). Catalysed by nucleoside triphosphate diphosphatase: ACP_0171; nucleoside triphosphate pyrophosphatase: maf.
3-Hydroxypimeloyl-CoA <=> 3-Oxopimeloyl-CoA. 3-Hydroxypimeloyl-CoA + NAD+ <=> 3-Oxopimeloyl-CoA + NADH + H+ (R05305, EC 1.1.1.35). Catalysed by 3-hydroxyacyl-CoA dehydrogenase: fadB.
3-Oxopimeloyl-CoA <=> Glutaryl-CoA. 3-Oxopimeloyl-CoA + CoA <=> Glutaryl-CoA + Acetyl-CoA (R05586, EC 2.3.1.16). Catalysed by acetyl-CoA acyltransferase: ACP_2819.
Biotin <=> Biotinyl-5'-AMP. ATP + Biotin <=> Diphosphate + Biotinyl-5'-AMP (R01074, EC 6.3.4.15). Catalysed by BirA family transcriptional regulator, biotin operon repressor / biotin---[acetyl-CoA-carboxylase] ligase: ACP_2581.
Biotinyl-5'-AMP <=> Holo-[carboxylase]. Biotinyl-5'-AMP + Apo-[carboxylase] <=> AMP + Holo-[carboxylase] (R05145, EC 6.3.4.15). Catalysed by BirA family transcriptional regulator, biotin operon repressor / biotin---[acetyl-CoA-carboxylase] ligase: ACP_2581.
HCO3- <=> CO2. HCO3- + H+ <=> CO2 + H2O (R10092, EC 4.2.1.1). Catalysed by carbonic anhydrase: cynT (ACP_3438).
alpha-Maltose 1-phosphate <=> Amylose. alpha-Maltose 1-phosphate + Amylose(n) <=> Orthophosphate + Amylose(n+2) (R09994, EC 2.4.99.16). Catalysed by starch synthase (maltosyl-transferring): ACP_0843.
Starch <=> alpha-D-Glucose. Starch + H2O <=> D-Glucose + Starch (R01790, EC 3.2.1.3). Catalysed by glucoamylase: ACP_2274.
Starch <=> Dextrin. Starch <=> Dextrin + Maltose (R02112, EC 3.2.1.1). Catalysed by maltose alpha-D-glucosyltransferase / alpha-amylase: ACP_0842.
Maltodextrin <=> Maltose. Maltodextrin + H2O <=> Maltose (R11262, EC 3.2.1.1). Catalysed by maltose alpha-D-glucosyltransferase / alpha-amylase: ACP_0842.
Maltose <=> D-Glucose. Maltose + H2O <=> 2 D-Glucose (R00028, EC 3.2.1.20). Catalysed by alpha-glucosidase: ACP_2410, ACP_2515.
Maltose <=> alpha,alpha-Trehalose (R01557, EC 5.4.99.16). Catalysed by maltose alpha-D-glucosyltransferase / alpha-amylase: ACP_0842.
Maltose <=> D-Glucose. Amylose + n D-Glucose <=> n Maltose (R05196, EC 2.4.1.25). Catalysed by 4-alpha-glucanotransferase: malQ.
7,8-Dihydrobiopterin <=> Biopterin. 7,8-Dihydrobiopterin + NADP+ <=> Biopterin + NADPH + H+ (R12644, EC 1.5.1.33). Catalysed by pteridine reductase: ACP_0727.
Tetrahydrobiopterin <=> Biopterin. Tetrahydrobiopterin + 2 NADP+ <=> Biopterin + 2 NADPH + 2 H+ (R01812, EC 1.5.1.33). Catalysed by pteridine reductase: ACP_0727.
Tetrahydrobiopterin <=> 4a-Hydroxytetrahydrobiopterin. L-Phenylalanine + Tetrahydrobiopterin + Oxygen <=> L-Tyrosine + 4a-Hydroxytetrahydrobiopterin (R07211, EC 1.14.16.1). Catalysed by phenylalanine-4-hydroxylase: phhA.
4a-Hydroxytetrahydrobiopterin <=> Dihydrobiopterin. 4a-Hydroxytetrahydrobiopterin <=> Dihydrobiopterin + H2O (R04734, EC 4.2.1.96). Catalysed by 4a-hydroxytetrahydrobiopterin dehydratase: ACP_1052.
Tetrahydrobiopterin <=> 7,8-Dihydrobiopterin. Tetrahydrobiopterin + NADP+ <=> 7,8-Dihydrobiopterin + NADPH + H+ (R11765, EC 1.5.1.33). Catalysed by pteridine reductase: ACP_0727.
O-Acetyl-L-serine <=> S-Sulfo-L-cysteine. O-Acetyl-L-serine + Thiosulfate <=> S-Sulfo-L-cysteine + Acetate (R03132, EC 2.5.1.144). Catalysed by S-sulfo-L-cysteine synthase (O-acetyl-L-serine-dependent): ACP_2892.
Naringenin 7-O-beta-D-glucoside <=> Naringin. Naringin + H2O <=> Naringenin 7-O-beta-D-glucoside + beta-L-Rhamnose (R13064, EC 3.2.1.40). Catalysed by alpha-L-rhamnosidase: ACP_0773, ACP_1931.
Naringenin <=> Naringenin 7-O-beta-D-glucoside. Naringenin 7-O-beta-D-glucoside + H2O <=> Naringenin + beta-D-Glucose (R13081, EC 3.2.1.21). Catalysed by beta-glucosidase: ACP_0020, bxlB1, ACP_2108, bxlB2, bxlB, cbg-1.
(S)-4-Hydroxymandelonitrile <=> Dhurrin. Dhurrin + H2O <=> (S)-4-Hydroxymandelonitrile + beta-D-Glucose (R10035, EC 3.2.1.21). Catalysed by beta-glucosidase: ACP_0020, bxlB1, ACP_2108, bxlB2, bxlB, cbg-1.
N-Acylsphingosine <=> Glucosylceramide. Glucosylceramide + H2O <=> D-Glucose + N-Acylsphingosine (R01498, EC 3.2.1.45). Catalysed by glucosylceramidase: ACP_1970.
Reduced FMN <=> Prenylated FMNH2. Dimethylallyl phosphate + Reduced FMN <=> Prenylated FMNH2 + Orthophosphate (R11225, EC 2.5.1.129). Catalysed by flavin prenyltransferase: ubiX.
L-Ribulose 5-phosphate <=> L-Ribulose. ATP + L-Ribulose <=> ADP + L-Ribulose 5-phosphate (R02439, EC 2.7.1.16). Catalysed by L-ribulokinase: araB.
Molybdoenzyme molybdenum cofactor <=> Guanylyl molybdenum cofactor. Molybdoenzyme molybdenum cofactor + GTP <=> Guanylyl molybdenum cofactor + Diphosphate (R11581, EC 2.7.7.77). Catalysed by molybdenum cofactor guanylyltransferase: ACP_3545.
Molybdoenzyme molybdenum cofactor <=> Cytidylyl molybdenum cofactor. Molybdoenzyme molybdenum cofactor + CTP <=> Cytidylyl molybdenum cofactor + Diphosphate (R11582, EC 2.7.7.76). Catalysed by molybdenum cofactor cytidylyltransferase: ACP_2323.
Dopamine <=> 3-Methoxytyramine. S-Adenosyl-L-methionine + Dopamine <=> S-Adenosyl-L-homocysteine + 3-Methoxytyramine (R04301, EC 2.1.1.6). Catalysed by catechol O-methyltransferase: ACP_0588.
Homovanillate <=> 3,4-Dihydroxyphenylacetate. S-Adenosyl-L-methionine + 3,4-Dihydroxyphenylacetate <=> S-Adenosyl-L-homocysteine + Homovanillate (R03304, EC 2.1.1.6). Catalysed by catechol O-methyltransferase: ACP_0588.
Propanoate <=> Propanoyl-CoA. ATP + Propanoate + CoA <=> AMP + Diphosphate + Propanoyl-CoA (R00925, EC 6.2.1.1). Catalysed by acetyl-CoA synthetase: acsA.
Propanoate <=> Propanoyl phosphate. ATP + Propanoate <=> ADP + Propanoyl phosphate (R01353, EC 2.7.2.1). Catalysed by acetate kinase: ackA.
D-Galactosamine 6-phosphate <=> D-Tagatose 6-phosphate. D-Galactosamine 6-phosphate + H2O <=> D-Tagatose 6-phosphate + Ammonia (R08365, EC 3.5.99.-). Catalysed by D-galactosamine 6-phosphate deaminase/isomerase: ACP_0859.
D-Tagatose 6-phosphate <=> D-Tagatose 1,6-bisphosphate. D-Tagatose 6-phosphate + ATP <=> D-Tagatose 1,6-bisphosphate + ADP (R03236, EC 2.7.1.11). Catalysed by ATP-dependent phosphofructokinase / diphosphate-dependent phosphofructokinase: pfkA1.
D-Tagatose 1,6-bisphosphate <=> D-Glyceraldehyde 3-phosphate. D-Tagatose 1,6-bisphosphate <=> Glycerone phosphate + D-Glyceraldehyde 3-phosphate (R01069, EC 4.1.2.40). Catalysed by tagatose 1,6-diphosphate aldolase: lacD (ACP_2824); D-tagatose-1,6-bisphosphate aldolase subunit GatZ/KbaZ: ACP_0860.
myo-Inositol 4-phosphate <=> myo-Inositol. myo-Inositol 4-phosphate + H2O <=> myo-Inositol + Orthophosphate (R01186, EC 3.1.3.25). Catalysed by myo-inositol-1(or 4)-monophosphatase: ACP_0947.
Agmatine <=> N-Carbamoylputrescine. Agmatine + H2O <=> N-Carbamoylputrescine + Ammonia (R01416, EC 3.5.3.12). Catalysed by agmatine deiminase: ACP_1746.
N-Carbamoylputrescine <=> Putrescine. N-Carbamoylputrescine + H2O <=> Putrescine + CO2 + Ammonia (R01152, EC 3.5.1.53). Catalysed by N-carbamoylputrescine amidase: ACP_1745.
4-Aminobutyraldehyde <=> 4-Aminobutanoate. 4-Aminobutyraldehyde + NADP+ + H2O <=> 4-Aminobutanoate + NADPH + H+ (R01986, EC 1.2.1.3). Catalysed by aldehyde dehydrogenase (NAD+): ACP_3483.
4-Aminobutyraldehyde <=> 4-Aminobutanoate. 4-Aminobutyraldehyde + NAD+ + H2O <=> 4-Aminobutanoate + NADH + H+ (R02549, EC 1.2.1.3). Catalysed by aldehyde dehydrogenase (NAD+): ACP_3483.
L-Adrenaline <=> L-Metanephrine. S-Adenosyl-L-methionine + L-Adrenaline <=> S-Adenosyl-L-homocysteine + L-Metanephrine (R02920, EC 2.1.1.6). Catalysed by catechol O-methyltransferase: ACP_0588.
3,4-Dihydroxymandelaldehyde <=> 3,4-Dihydroxyphenylethyleneglycol. 3,4-Dihydroxyphenylethyleneglycol + NAD+ <=> 3,4-Dihydroxymandelaldehyde + NADH + H+ (R04880, EC 1.1.1.1). Catalysed by alcohol dehydrogenase, propanol-preferring: ACP_0589, adh.
3,4-Dihydroxyphenylethyleneglycol <=> 3-Methoxy-4-hydroxyphenylethyleneglycol. S-Adenosyl-L-methionine + 3,4-Dihydroxyphenylethyleneglycol <=> S-Adenosyl-L-homocysteine + 3-Methoxy-4-hydroxyphenylethyleneglycol (R04881, EC 2.1.1.6). Catalysed by catechol O-methyltransferase: ACP_0588.
